modelS_change_2_remove_GLUN_reaction_120917 (tjasakumelj/gem_sco), a genome-scale metabolic model of Streptomyces coelicolor A3(2): subsystems with one or two reactions
The model file names no subsystems; reactions are grouped by the subsystem or pathway that their identifiers have in BiGG, VMH, KEGG or MetaCyc, so a group may be only a fragment of its pathway.

- CoA + 3-Oxoadipyl-CoA -> Acetyl-CoA + Succinyl-CoA in the cytoplasm. 3-oxoadipyl-CoA thiolase (EC 2.3.1.16, 2.3.1.174), encoded by SCO6701 or SCO6967 or SCO3079 or SCO6731.
Subsystem: Benzoate degradation

- H2O + Maltose -> 2 D-Glucose in the cytoplasm. alpha-glucosidase (EC 3.2.1.20), encoded by SCO1394 or SCO2228 or SCO3780 or SCO7010.
- H2O + Maltotriose -> D-Glucose + Maltose in the extracellular. Maltodextrin glucosidase (maltotriose) (EC 3.2.1.20), encoded by SCO7019 or SCO7020.
Subsystem: Starch and sucrose metabolism

- 2 H+ + H2O + Urea -> CO2 + 2 Ammonium in the cytoplasm. urease (EC 3.5.1.5), encoded by (SCO1234 and SCO1235 and SCO1236) or (SCO5525 and SCO5526).
Subsystem: UREA CYCLE

- CoA + ATP + tetradecanoate (n-C14:0) -> AMP + Diphosphate + Tetradecanoyl-CoA (n-C14:0CoA) in the cytoplasm. fatty-acid-CoA ligase (tetradecanoate), encoded by SCO6196 or SCO6195 or SCO2131 or SCO2444 or SCO2561 or SCO2720 or SCO3436 or SCO4006 or SCO5983 or SCO6552 or SCO6968 or SCO7244.
Subsystem: Fatty Acid Degradation

- CoA + ATP + tetradecenoate (n-C14:1) -> AMP + Diphosphate + Tetradecenoyl-CoA (n-C14:1CoA) in the cytoplasm. fatty-acid-CoA ligase (tetradecenoate) (EC 6.2.1.3), encoded by SCO6196 or SCO6195 or SCO2131 or SCO2444 or SCO2561 or SCO2720 or SCO3436 or SCO4006 or SCO5983 or SCO6552 or SCO6968 or SCO7244.
Subsystem: Fatty Acid Metabolism

- H+ + D-Mannose 1-phosphate + GTP -> Diphosphate + GDP-D-mannose in the cytoplasm. mannose-1-phosphate guanylyltransferase (EC 2.7.7.13), encoded by SCO1388 or SCO3039.
- D-Fructose 1-phosphate <-> D-Glyceraldehyde + Dihydroxyacetone phosphate in the cytoplasm. D-Fructose 1-phosphate D-glyceraldehyde-3-phosphate-lyase (EC 4.1.2.13), encoded by SCO3649.
Subsystem: Fructose and mannose metabolism

- H2O + acyl carrier protein -> H+ + apoprotein + Pantetheine 4'-phosphate in the cytoplasm. acyl-carrier-protein phosphodiesterase (EC 3.1.4.14), encoded by SCO0046.
Subsystem: Vitamins & Cofactor Biosynthesis

- 2 H+ + 5-amino-1-(5-phospho-D-ribosyl)imidazole -> Phosphate + 4-Amino-5-hydroxymethyl-2-methylpyrimidine + Glycolaldehyde in the cytoplasm. 4-amino-5-hydroxymethyl-2-methylpyrimidine synthetase, encoded by SCO3928.
Subsystem: Thiamine metabolism

- H+ + ATP + Biotin -> Diphosphate + Biotinyl-5'-AMP in the cytoplasm. biotin-[acetyl-CoA-carboxylase] ligase (EC 6.2.1.11, 6.3.4.10, 6.3.4.11), encoded by SCO4927.
Subsystem: Biotin metabolism

- H2O + ATP + Co2+ + Hydrogenobyrinate a,c diamide -> 2 H+ + ADP + Phosphate + Cob(II)yrinate a,c diamide in the cytoplasm. cobaltochelatase (EC 6.6.1.2), encoded by SCO1849.
Subsystem: Cofactor and Prosthetic Group Biosynthesis, Porphyrin and Chlorophyll Metabolism

- H2O + Deamino-NAD+ -> 2 H+ + AMP + Nicotinate D-ribonucleotide in the cytoplasm. Deaminido NAD diphosphatase (EC 3.6.1.22, 3.6.1.9), encoded by SCO5186.
- H2O + ATP + L-Glutamine + Deamino-NAD+ -> H+ + NAD+ + L-Glutamate + AMP + Diphosphate in the cytoplasm. NAD synthase (glutamine-hydrolysing) (EC 6.3.5.1), encoded by SCO2238.
Subsystem: NAD Metabolism

- Isopentenyl diphosphate + Farnesyl diphosphate -> Diphosphate + Geranylgeranyl diphosphate in the cytoplasm. farnesyltranstransferase (EC 2.5.1.29), encoded by SCO0185 or SCO0565 or SCO5250 or SCO6763.
Subsystem: Cholesterol metabolism

- H2O + Reduced glutathione -> L-Glutamate + Cys-Gly in the cytoplasm. glutathione hydralase, encoded by SCO5945 or SCO6407 or SCO6444.
- Hydrogen peroxide + 2 Reduced glutathione -> 2 H2O + Oxidized glutathione in the cytoplasm. glutathione peridoxase (EC 1.11.1.9), encoded by SCO4444.
Subsystem: Glutathione metabolism

- Isopentenyl diphosphate + all-trans-Hexaprenyl diphosphate -> Diphosphate + all-trans-Heptaprenyl diphosphate in the cytoplasm. trans-hexaprenyltranstransferase (EC 2.5.1.-), encoded by SCO4583.
- H+ + Glycerol 3-phosphate + CTP -> Diphosphate + CDPglycerol in the cytoplasm. glycerol-3-phosphate cytidylyltransferase (EC 2.7.7.39), no gene assigned.
Subsystem: Teichoic acid biosynthesis

- H+ + Precorrin 8 -> Hydrogenobyrinate in the cytoplasm. precorrin-8X methylmutase (EC 5.4.99.61), encoded by SCO3282.
Subsystem: Cofactor biosynthesis: Vitamin B12

- H+ + L-Threonine O-3-phosphate -> CO2 + D-1-Aminopropan-2-ol O-phosphate in the cytoplasm. threonine-phosphate decarboxylase, no gene assigned.
Subsystem: Vitamin B12 metabolism

- H2O + Formamide -> Ammonium + Formate in the cytoplasm. formamidase (EC 3.5.1.49), no gene assigned.
Subsystem: Carbohydrates and related molecules

- 2 mycothiol (reduced) + arsenate -> H2O + Mycothione + arsenite in the cytoplasm. arsenate reductase (EC 1.20.4.1), encoded by SCO2206 or SCO6835.
- 2 O2 + Hydrogen sulfide -> 2 H+ + Sulfate in the cytoplasm. Hydrogen sulfide oxidation, spontaneous (no gene).
Subsystem: Inorganic Ion Transport and Metabolism

- H+ [cytoplasm] + Cu+ [extracellular] -> H+ [extracellular] + Cu+ [cytoplasm]. copper transport in via proton antiport, no gene assigned.
Subsystem: Transport, Outer Membrane

- D-Glucose 6-phosphate -> 1D-myo-Inositol 1-phosphate in the cytoplasm. myo-Inositol-1-phosphate synthase (EC 5.5.1.4), encoded by SCO3243 or SCO3899 or SCO6573.
Subsystem: Inositol phosphate metabolism

- D-Glucose 6-phosphate -> 1L-myo-Inositol 1-phosphate in the cytoplasm. myo-Inositol-1-phosphate synthase, encoded by SCO3243 or SCO3899 or SCO6573.
- CoA + NAD+ + Malonate semialdehyde -> NADH + Acetyl-CoA + CO2 in the cytoplasm. methylmalonate-semialdehyde dehydrogenase (malonic semialdehyde) (EC 1.2.1, 1.2.1.18, 1.2.1.27), encoded by SCO2726.
Subsystem: Inositol Metabolism

- H2O + S-Adenosyl-L-homocysteine <-> Adenosine + L-Homocysteine in the cytoplasm. adenosylhomocysteinase, encoded by SCO3023.
- H2O + O-Succinyl-L-homoserine -> H+ + Ammonium + Succinate + 2-Oxobutanoate in the cytoplasm. O-succinylhomoserine lyase (elimination), encoded by SCO1294 or SCO4958.
Subsystem: Methionine and cysteine metabolism

- S-Adenosylmethioninamine + Spermidine -> H+ + 5-Methylthioadenosine + Spermine in the cytoplasm. spermine synthase (EC 2.5.1.16, 2.5.1.22), encoded by SCO3655 or SCO2455.
Subsystem: Urea cycle/amino group metabolism

- 2 Undecaprenyl-diphospho-N-acetylmuramoyl-(N-acetylglucosamine)-L-ala-D-glu-meso-2,6-diaminopimeloyl-D-ala-D-ala -> 2 H+ + 2 Undecaprenyl diphosphate + two linked disacharide pentapeptide murein units (uncrosslinked, middle of chain) in the cytoplasm. murein polymerizing transglycosylase, encoded by (SCO3847 or SCO5301) and (SCO2709 or SCO3894).
- Undecaprenyl-diphospho-N-acetylmuramoyl-(N-acetylglucosamine)-L-ala-D-glu-meso-2,6-diaminopimeloyl-D-ala-D-ala + two linked disacharide pentapeptide murein units (uncrosslinked, middle of chain) -> H+ + Undecaprenyl diphosphate + three linked disacharide pentapeptide murein units (uncrosslinked, middle of chain) in the cytoplasm. murein polymerizing transglycosylase 2 (three linked units), encoded by (SCO3847 or SCO5301) and (SCO2709 or SCO3894).
Subsystem: Murein Biosynthesis

- H2O + Allantoate -> (-)-Ureidoglycolate + Urea in the cytoplasm. allantoicase, encoded by SCO6248.
Subsystem: Purine catabolism

- H+ + H2O + CTP -> Ammonium + UTP in the cytoplasm. dCTP deaminase (EC 3.5.4.13), encoded by SCO3678.
- (S)-Dihydroorotate + Quinone -> Orotate + Hydroquinone in the cytoplasm. (S)-dihydroorotate:quinone oxidoreductase, encoded by SCO1482.
Subsystem: Pyrimidine metabolism

- H2O + ATP -> H+ + ADP + Phosphate in the cytoplasm. nucleoside-triphosphatase (ATP) (EC 3.6.1.15, 3.6.1.3, 3.6.1.5), encoded by SCO6149.
- H2O + ATP -> H+ + ADP + Phosphate in the cytoplasm. ATP maintenance requirement (EC 3.6.1.15, 3.6.1.3, 3.6.1.5), no gene assigned.
Subsystem: Biomass and maintenance functions

- Reduced FMN + 5,10-Methylenetetrahydrofolate + dUMP -> 5,6,7,8-Tetrahydrofolate + FMN + dTMP in the cytoplasm. thymidylate synthase (Flavin-dependent) (EC 2.1.1.45), encoded by SCO5743.
Subsystem: Nucleotide interconversion

- H2O + Pyruvate + FAD -> CO2 + Acetate + FADH2 in the cytoplasm. pyruvate oxidase, encoded by SCO6155 or SCO7412.
Subsystem: Energy Production and Conversion

- ATP + Diphosphate <-> ADP + Inorganic triphosphate in the cytoplasm. polyphosphate kinase, encoded by SCO4145.
Subsystem: Respiration

- Menaquinone 9 [cytoplasm] + Succinate [cytoplasm] + 2 H+ [extracellular] -> 2 H+ [cytoplasm] + Menaquinol 9 [cytoplasm] + Fumarate [cytoplasm]. succinate dehydrogenase (menaquione-9), encoded by (SCO4856 or SCO5107 or SCO7109) and (SCO4855 or SCO5106) and SCO4858 and SCO4857.
Subsystem: Energy Metabolism

- CO2 + 5-amino-1-(5-phospho-D-ribosyl)imidazole <-> H+ + 5-amino-1-(5-phospho-D-ribosyl)imidazole-4-carboxylate in the cytoplasm. phosphoribosylaminoimidazole carboxylase (EC 4.1.1.21), encoded by SCO3059 and SCO3060.
Subsystem: IMP Biosynthesis

- Ammonium + ATP + UTP -> 2 H+ + ADP + Phosphate + CTP in the cytoplasm. CTP synthase (NH3) (EC 6.3.4.2), encoded by SCO1776.
Subsystem: Nucleotide Metabolism

- Pyruvate + ATP + Bicarbonate -> H+ + Oxaloacetate + ADP + Phosphate in the cytoplasm. pyruvate carboxylase (EC 6.4.1.1), encoded by SCO0546.
Subsystem: TCA cycle

- H+ [extracellular] + 2-Dehydro-3-deoxy-D-gluconate [extracellular] <-> H+ [cytoplasm] + 2-Dehydro-3-deoxy-D-gluconate [cytoplasm]. 2-dehydro-3-deoxy-D-gluconate transport via proton symport, reversible, no gene assigned.
Subsystem: Secondary transporters

- H+ [extracellular] + D-Glucarate [extracellular] <-> H+ [cytoplasm] + D-Glucarate [cytoplasm]. D-glucarate transport via proton symport, reversible, encoded by SCO2541.
Subsystem: Putative Transporters

- Methanol [extracellular] <-> Methanol [cytoplasm]. Methanol reversible transport via diffusion, spontaneous (no gene).
Subsystem: Transport, Endoplasmic Reticular

- H2O [cytoplasm] + ATP [cytoplasm] + Ornithine [extracellular] -> H+ [cytoplasm] + ADP [cytoplasm] + Phosphate [cytoplasm] + Ornithine [cytoplasm]. ornithine transport via ABC system (EC 3.6.3.21), encoded by SCO2831 and SCO2829 and SCO2830 and SCO2828.
Subsystem: ORN transport

- H+ + L-Phenylalanine -> CO2 + Phenethylamine in the cytoplasm. L-Phenylalanine carboxy-lyase (EC 4.1.1.28, 4.1.1.53), no gene assigned.
- H2O + O2 + Phenethylamine -> Ammonium + Hydrogen peroxide + Phenylacetaldehyde in the cytoplasm. Phenethylamine oxidase (EC 1.4.3.21, 1.4.3.22, 1.4.3.4), no gene assigned.
Subsystem: Phenylalanine metabolism

- trans-Aconitate <-> cis-Aconitate in the cytoplasm. aconitate isomerase (spontaneous) (EC 5.3.3.7), spontaneous (no gene).
- S-Adenosyl-L-methionine + trans-Aconitate -> S-Adenosyl-L-homocysteine + E-3-carboxy-2-pentenedioate 6-methyl ester in the cytoplasm. Trans-aconitate methyltransferase (EC 2.1.1.144), encoded by SCO3132.
Subsystem: Alternate Carbon

- NADP+ + H2O + Betaine aldehyde -> NADPH + 2 H+ + Glycine betaine in the cytoplasm. betaine-aldehyde dehydrogenase (EC 1.2.1.8), encoded by SCO4828.
Subsystem: Alternate Carbon and Nitrogen source, Amines and Polyamines Metabolism

- 2 Hydrogen peroxide -> 2 H2O + O2 in the cytoplasm. catalase (EC 1.11.1.21, 1.11.1.6), encoded by SCO0379 or SCO0560 or (SCO0666 and SCO2529) or SCO6204 or SCO7590.
- 2 H+ + 2 Superoxide anion -> O2 + Hydrogen peroxide in the cytoplasm. superoxide dismutase (EC 1.15.1.1), encoded by SCO0999 or SCO2633 or SCO5254.
Subsystem: ROS Detoxification

- NAD+ + Choline -> H+ + NADH + Betaine aldehyde in the cytoplasm. choline dehydrogenase (EC 1.1.1, 1.1.1.1), encoded by SCO4829.
Subsystem: Other Amino Acid Metabolism

- Hydrogen peroxide + Reduced thioredoxin -> 2 H2O + Oxidized thioredoxin in the cytoplasm. hydrogen peroxide reductase (thioredoxin) (EC 1.11.1.15, 1.11.1.16), encoded by ((SCO2901 or SCO7353) and (SCO0885 or SCO3889 or SCO5419 or SCO5438)) or SCO4444.
Subsystem: Cofactor and Prosthetic Group Metabolism

- NAD+ + 3-Hydroxy-2-methylpropanoate <-> H+ + NADH + (S)-Methylmalonate semialdehyde in the cytoplasm. 3-hydroxyisobutyrate dehydrogenase, encoded by SCO0907.
Subsystem: Amino acids and related molecules

- S-Adenosyl-L-methionine + DNA cytosine <-> H+ + S-Adenosyl-L-homocysteine + DNA 5-methylcytosine in the cytoplasm. S-adenosyl-L-methionine:DNA (cytosine-5-)-methyltransferase, encoded by SCO6844.
- Sulfite + Mercaptopyruvate -> Pyruvate + Thiosulfate in the cytoplasm. 3-Mercaptopyruvate:cyanide sulfurtransferase, encoded by SCO4164 and SCO5854.
Subsystem: Cysteine and methionine metabolism

- ATP + L-Cysteine + D-4'-Phosphopantothenate -> H+ + AMP + Diphosphate + N-((R)-4-Phosphopantothenoyl)-L-cysteine in the cytoplasm. (R)-4'-Phosphopantothenate:L-cysteine ligase, encoded by SCO1477.
Subsystem: Pantothenate and CoA biosynthesis

- 10 Malonyl-CoA + 9 H+ + acyl carrier protein <-> 10 CoA + 10 CO2 + 3,5,7,9,11,13,15,17,19-Nonaoxo-eicosanoyl-[acp] in the cytoplasm. rxn07133, encoded by SCO5087 and SCO5088.
- 3,5,7,9,11,13,15,17,19-Nonaoxo-eicosanoyl-[acp] <-> 2 H2O + 9,14-Decaketide intermediate 1 in the cytoplasm. R09269, encoded by SCO5087 and SCO5088.
Subsystem: Biosynthesis of type II polyketide backbone

- Ammonium + chorismate -> H+ + H2O + Pyruvate + Anthranilate in the cytoplasm. chorismate pyruvate-lyase (amino-accepting; anthranilate-forming), encoded by SCO2043 and SCO3213 and SCO3214.
Subsystem: Phenylalanine, tyrosine and tryptophan biosynthesis

- H2O + NAD+ + 2,3,4,5-Tetrahydrodipicolinate <-> H+ + NADH + 2,3-Dihydrodipicolinate in the cytoplasm. 2,3,4,5-tetrahydrodipicolinate:NAD+ 4-oxidoreductase, encoded by SCO5739.
Subsystem: Lysine biosynthesis

- H2O + L-Malyl-CoA <-> CoA + H+ + L-Malate in the cytoplasm. (S)-malyl-CoA hydrolase, no gene assigned.
Subsystem: methylaspartate cycle

- 5 H+ + GTP + S-Adenosyl-L-methionine + Reduced acceptor <-> 5'-Deoxyadenosine + L-Methionine + (8S)-3',8-Cyclo-7,8-dihydroguanosine 5'-triphosphate + Acceptor in the cytoplasm. GTP 3',8-cyclase [(8S)-3',8-cyclo-7,8-dihydroguanosine 5'-triphosphate-forming], encoded by SCO1821.
Subsystem: Folate biosynthesis

- 2-Oxoglutarate + Isochorismate -> CO2 + 2-Succinyl-5-enolpyruvyl-6-hydroxy-3-cyclohexene-1-carboxylate in the cytoplasm. 2-succinyl-5-enolpyruvyl-6-hydroxy-3-cyclohexene-1-carboxylate synthase, no gene assigned.
- 2-Succinyl-5-enolpyruvyl-6-hydroxy-3-cyclohexene-1-carboxylate -> Pyruvate + SHCHC in the cytoplasm. 2-succinyl-6-hydroxy-2,4-cyclohexadiene-1-carboxylate synthase, no gene assigned.
Subsystem: Ubiquinone and other terpenoid-quinone biosynthesis

- NADP+ + H2O + 2,5-Dioxopentanoate -> NADPH + H+ + 2-Oxoglutarate in the cytoplasm. 2,5-dioxopentanoate:NADP+ 5-oxidoreductase, encoded by SCO1706 and SCO3420 and SCO4913 and SCO5679.
Subsystem: Pentose and glucuronate interconversions

- Hydrogen cyanide + Mercaptopyruvate -> Pyruvate + Thiocyanate in the cytoplasm. 3-mercaptopyruvate:cyanide sulfurtransferase, encoded by SCO4164 and SCO5854.
Subsystem: L-cysteine degradation III

- D-Glucarate -> H2O + 2-Dehydro-3-deoxy-D-glucarate in the cytoplasm. D-glucarate hydro-lyase, encoded by SCO2542 and SCO7570.
Subsystem: Ascorbate and aldarate metabolism